One subsystem of NT5076 (franciscozorrilla/melanie_screen_GEMs), a genome-scale metabolic model of an organism or community that the file does not name: 3 reactions and 1 gene.
The model file names no subsystems; reactions are grouped by the subsystem or pathway that their identifiers have in BiGG, VMH, KEGG or MetaCyc, so a group may be only a fragment of its pathway.

1. FMNH2 dependent monooxygenase
   Reduced FMN + O2 + Taurine -> Aminoacetaldehyde + FMN + H+ + H2O + Sulfite  (cytosol)

2. Sulfite reductase (ferredoxin dependent)
   8 H+ + Sulfite + 3 Ferredoxin (reduced form 4:2) -> 3 H2O + Hydrogen sulfide + 3 Ferredoxin (oxidized form 4:2)  (cytosol)
   Genes: NZ_AAXA02000015_1_716

3. Sulfite reductase (NADPH2), EC 1.8.1.2
   5 H+ + 3 Nicotinamide adenine dinucleotide phosphate - reduced + Sulfite -> 3 H2O + Hydrogen sulfide + 3 Nicotinamide adenine dinucleotide phosphate  (cytosol)
   Genes: NZ_AAXA02000015_1_716

Subsystem: Sulfur metabolism